Cell wall biosynthesis in Enterococcus faecium 841V03
Subsystem of AGORA2 Enterococcus faecium 841V03, a genome-scale metabolic model of Enterococcus faecium 841V03, version 2.01. It holds 57 reactions and 25 genes.

1. CDP-glycerol polyglycerophosphate glycerophosphotransferase
   N-Acetyl-beta-D-mannosaminyl-1,4-N-acetyl-D- glucosaminyldiphosphoundecaprenol + 45 CDPglycerol <-> 45 CMP + 45 proton + Prenol-45n teichoic acid  (cytosol)
   MetaNetX MNXR28650

2. D-alanine-polyphosphoribitol ligase
   45 D-alanine + 45 ATP + Prenol-45n teichoic acid -> 45 AMP + 45 Water + 45 Diphosphate + Prenol-45n teichoic acid-alanine substituted  (cytosol)
   Genes: SEU_RS13555 and (SEU_RS13575 or SEU_RS13570) and SEU_RS13560 and SEU_RS13565
   MetaNetX MNXR28649

3. Teichoic acid D-alanine substituted export
   Peptidoglycan polymer (n-1 subunits) + Prenol-45n teichoic acid-alanine substituted <-> glycerol teichoic acid (n=45), linked, D-ala substituted + Undecaprenyl phosphate  (cytosol)
   Genes: SEU_RS13150 and SEU_RS13145
   MetaNetX MNXR28654

4. UDP-N-acetylglucosamine:undecaprenylphosphate N-acetylglucosamine -1-phosphate transferase, EC 2.7.8.33
   UDP-N-acetyl-alpha-D-glucosamine(2-) + Undecaprenyl phosphate -> UMP + Undecaprenyl diphospho N-acetyl-glucosamine  (cytosol)
   Genes: SEU_RS13200
   MetaNetX MNXR81467

5. Minor teichoic acid synthesis (n=30)
   Water + 30 UDP-N-acetyl-D-galactosamine(2-) + 30 UDPglucose <-> minor teichoic acid (acetylgalactosamine glucose phosphate, n=30) + 30 UDP + 30 UMP  (cytosol)
   MetaNetX MNXR84311

6. phospho-N-acetylmuramoyl-pentapeptide-transferase (gamma-glutamate), EC 2.7.8.13
   UDP-N-acetylmuramoyl-L-alanyl-gamma-D-glutamyl-L-lysyl-D-alanyl-D-alanine + Undecaprenyl phosphate -> Undecaprenyl-diphospho-N-acetylmuramoyl-L-alanyl-gamma-D-glutamyl-L-lysyl-D-alanyl-D-alanine + UMP  (cytosol)
   Genes: SEU_RS13360
   MetaNetX MNXR55822

7. UDP-N-acetylglucosamine-N-acetylmuramyl-(pentapeptide)pyrophosphoryl-undecaprenol N-acetylglucosamine transferase, EC 2.4.1.227
   Undecaprenyl-diphospho-N-acetylmuramoyl-L-alanyl-gamma-D-glutamyl-L-lysyl-D-alanyl-D-alanine + UDP-N-acetyl-alpha-D-glucosamine(2-) -> proton + Undecaprenyl-diphospho-N-acetylmuramoyl-(N-acetylglucosamine)-L-alanyl-gamma-D-glutamyl-L-lysyl-D-alanyl-D-alanine + UDP  (cytosol)
   Genes: SEU_RS13350
   MetaNetX MNXR55984

8. glutamine synthetase (uaaGgla), EC 6.3.1.2
   ATP + Ammonium + Undecaprenyl-diphospho-N-acetylmuramoyl-(N-acetylglucosamine)-L-alanyl-gamma-D-glutamyl-L-lysyl-D-alanyl-D-alanine -> ADP + proton + hydrogenphosphate + Undecaprenyl-diphospho-N-acetylmuramoyl-(N-acetylglucosamine)-L-alanyl-D-isoglutaminyl-L-lysyl-D-alanyl-D-alanine  (cytosol)
   Genes: SEU_RS13765
   MetaNetX MNXR83020

9. phospho-N-acetylmuramoyl-pentapeptide-transferase (meso-2,6-diaminopimelate), EC 2.7.8.13
   Undecaprenyl phosphate + UDP-N-acetylmuramoyl-L-alanyl-D-glutamyl-meso-2,6-diaminopimeloyl-D-alanyl-D-alanine -> Undecaprenyl-diphospho-N-acetylmuramoyl-L-alanyl-D-glutamyl-meso-2,6-diaminopimeloyl-D-alanyl-D-alanine + UMP  (cytosol)
   Genes: SEU_RS13360
   MetaNetX MNXR4101

10. UDP-N-acetylglucosamine-N-acetylmuramyl-(pentapeptide)pyrophosphoryl-undecaprenol N-acetylglucosamine transferase, EC 2.4.1.227
   UDP-N-acetyl-alpha-D-glucosamine(2-) + Undecaprenyl-diphospho-N-acetylmuramoyl-L-alanyl-D-glutamyl-meso-2,6-diaminopimeloyl-D-alanyl-D-alanine -> proton + Undecaprenyl-diphospho-N-acetylmuramoyl-(N-acetylglucosamine)-L-ala-D-glu-meso-2,6-diaminopimeloyl-D-ala-D-ala + UDP  (cytosol)
   Genes: SEU_RS13350
   MetaNetX MNXR55985

11. glutamine synthetase (uaagmda), EC 6.3.1.2
   ATP + Ammonium + Undecaprenyl-diphospho-N-acetylmuramoyl-(N-acetylglucosamine)-L-ala-D-glu-meso-2,6-diaminopimeloyl-D-ala-D-ala -> ADP + proton + hydrogenphosphate + Undecaprenyl-diphospho-N-acetylmuramoyl-(N-acetylglucosamine)-L-alanyl-D-glutaminyl-meso-2,6-diaminopimeloyl-D-alanyl-D-alanine  (cytosol)
   Genes: SEU_RS13765
   MetaNetX MNXR83021

12. Peptidoglycan subunit synthesis
   Peptidoglycan polymer (n-1 subunits) + proton + Undecaprenyl-diphospho-N-acetylmuramoyl-(N-acetylglucosamine)-L-ala-D-glu-meso-2,6-diaminopimeloyl-D-ala-D-ala -> Peptidoglycan polymer (n subunits) + Carbon dioxide + Undecaprenyl diphosphate  (cytosol)
   Genes: SEU_RS10400 or SEU_RS05660 or SEU_RS07420
   MetaNetX MNXR67415

13. undecaprenyl-diphosphatase, EC 3.6.1.27
   Water + Undecaprenyl diphosphate -> proton + hydrogenphosphate + Undecaprenyl phosphate  (cytosol)
   Genes: SEU_RS10755
   MetaNetX MNXR55989

14. Teichoic acid glucose substituted export
   Peptidoglycan polymer (n-1 subunits) + Prenol-45n teichoic acid-glucose substituted <-> glycerol teichoic acid (n=45), linked, glucose substituted + Undecaprenyl phosphate  (cytosol)
   Genes: SEU_RS13145 and SEU_RS13150
   MetaNetX MNXR28653

15. Teichoic acid unsubstituted export
   Peptidoglycan polymer (n-1 subunits) + Prenol-45n teichoic acid <-> glycerol teichoic acid (n=45), linked, unsubstituted + Undecaprenyl phosphate  (cytosol)
   Genes: SEU_RS13150 and SEU_RS13145
   MetaNetX MNXR28652

16. Polyglycerol-phosphate alpha-glucosyltransferase
   Prenol-45n teichoic acid + 45 UDPglucose <-> 45 proton + Prenol-45n teichoic acid-glucose substituted + 45 UDP  (cytosol)
   MetaNetX MNXR80491

17. glucosamine-1-phosphate N-acetyltransferase, EC 2.3.1.157
   Acetyl-CoA + D-Glucosamine 1-phosphate -> N-Acetyl-D-glucosamine 1-phosphate + Coenzyme A + proton  (cytosol)
   Genes: 1157425.3.2533_5_4.peg
   MetaNetX MNXR2417

18. glutamine synthetase (uaaAgld), EC 6.3.1.2
   ATP + Ammonium + Undecaprenyl-diphospho-N-acetylmuramoyl-(N-acetylglucosamine)-L-alanyl-D-glutamyl-L-lysyl-D-alanyl-D-alanine -> ADP + proton + hydrogenphosphate + Undecaprenyl-diphospho-N-acetylmuramoyl-(N-acetylglucosamine)-L-alanyl-D-glutaminyl-L-lysyl-D-alanyl-D-alanine  (cytosol)
   Genes: SEU_RS13765
   MetaNetX MNXR83019

19. Hexadecanoyl(palmitoyl)-glycerol-3-phosphate O-acyltransferase
   Glycerol 3-phosphate + fa6coa,Iso-C16:0 CoA Isohexadecanoyl-CoA <-> 1-hexadecanoyl-sn-glycerol 3-phosphate + Coenzyme A  (cytosol)
   Genes: SEU_RS03835 and SEU_RS11270
   MetaNetX MNXR80496

20. isoheptadecanoyl-UDP-glucosyltransferase (monoglucosyl)
   1,2-Diisoheptadecanoyl-sn-glycerol + UDPglucose <-> proton + Monoglucosyl-1,2 diisoheptadecanoylglycerol + UDP  (cytosol)
   MetaNetX MNXR80528

21. isoheptadecanoyl-UDP-glucosyltransferase (diglucosyl)
   Monoglucosyl-1,2 diisoheptadecanoylglycerol + UDPglucose <-> Diglucosyl-1,2 diisoheptadecanoylglycerol + proton + UDP  (cytosol)
   MetaNetX MNXR80519

22. isoheptadecanoyl-lipoteichoic acid synthesis (n=24), linked, unsubstituted, EC 2.7.8.12
   24 CDPglycerol + Diglucosyl-1,2 diisoheptadecanoylglycerol <-> 24 CMP + 24 proton + Isoheptadecanoyllipoteichoic acid (n=24), linked, unsubstituted  (cytosol)
   MetaNetX MNXR28749

23. Isoheptadecanoyl-lipoteichoic acid synthesis n=24 linked glucose substituted
   Isoheptadecanoyllipoteichoic acid (n=24), linked, unsubstituted + 24 UDPglucose <-> 24 proton + Isoheptadecanoyllipoteichoic acid (n=24), linked, glucose substituted + 24 UDP  (cytosol)
   MetaNetX MNXR80537

24. Isoheptadecanoyl-lipoteichoic acid synthesis n=24 unlinked D-alanine substituted
   24 D-alanine + 24 ATP + Isoheptadecanoyllipoteichoic acid (n=24), linked, unsubstituted -> 24 AMP + 24 Water + Isoheptadecanoyllipoteichoic acid (n=24), linked, D-alanine substituted + 24 Diphosphate  (cytosol)
   Genes: SEU_RS13555
   MetaNetX MNXR28776

25. isoheptadecanoyl-lipoteichoic acid synthesis (n=24), linked, N-acetylglucosamine substituted, EC 2.7.8.-
   Isoheptadecanoyllipoteichoic acid (n=24), linked, unsubstituted + 24 UDP-N-acetyl-alpha-D-glucosamine(2-) <-> 24 proton + Isoheptadecanoyllipoteichoic acid (n=24), linked, N-acetyl-D-glucosamine + 24 UDP  (cytosol)
   Genes: SEU_RS13200
   MetaNetX MNXR67457

26. phosphoglucosamine mutase, EC 5.4.2.10
   D-Glucosamine 1-phosphate <-> D-Glucosamine 6-phosphate  (cytosol)
   Genes: 1157425.3.1461_3.peg or 1157425.3.839_3.peg
   MetaNetX MNXR4183

27. Stearoyl-glycerol-3-phosphate O-acyltransferase
   Glycerol 3-phosphate + Stearoyl-CoA (n-C18:0CoA) -> 1-octadecanoyl-sn-glycerol 3-phosphate + Coenzyme A  (cytosol)
   Genes: SEU_RS11270 and SEU_RS03835
   MetaNetX MNXR92341

28. Stearoyl-UDP-glucosyltransferase monoglucosyl
   1,2-Diacyl-sn-glycerol (dioctadecanoyl, n-C18:0) + UDPglucose -> proton + Monoglucosyl-1,2 distearoylglycerol + UDP  (cytosol)
   MetaNetX MNXR94335

29. Stearoyl-UDP-glucosyltransferase diglucosyl
   Monoglucosyl-1,2 distearoylglycerol + UDPglucose -> Diglucosyl-1,2 distearoylglycerol + proton + UDP  (cytosol)
   MetaNetX MNXR80518

30. stearoyl-lipoteichoic acid synthesis (n=24), linked, unsubstituted, EC 2.7.8.12
   24 CDPglycerol + Diglucosyl-1,2 distearoylglycerol <-> 24 CMP + 24 proton + Stearoyllipoteichoic acid (n=24), linked, unsubstituted  (cytosol)
   MetaNetX MNXR28748

31. Stearoyl-lipoteichoic acsd synthesis n=24 linked glucose substituted
   Stearoyllipoteichoic acid (n=24), linked, unsubstituted + 24 UDPglucose <-> 24 proton + Stearoyllipoteichoic acid (n=24), linked, glucose substituted + 24 UDP  (cytosol)
   MetaNetX MNXR80536

32. Stearoyl-lipoteichoic acid synthesis n=24 unlinked D-alanine substituted
   24 D-alanine + 24 ATP + Stearoyllipoteichoic acid (n=24), linked, unsubstituted -> 24 AMP + 24 Water + 24 Diphosphate + Stearoyllipoteichoic acid (n=24), linked, D-alanine substituted  (cytosol)
   Genes: SEU_RS13555
   MetaNetX MNXR28775

33. stearoyl-lipoteichoic acid synthesis (n=24), linked, N-acetylglucosamine substituted, EC 2.7.8.-
   Stearoyllipoteichoic acid (n=24), linked, unsubstituted + 24 UDP-N-acetyl-alpha-D-glucosamine(2-) <-> 24 proton + Stearoyllipoteichoic acid (n=24), linked, N-acetyl-D-glucosamine + 24 UDP  (cytosol)
   Genes: SEU_RS13200
   MetaNetX MNXR67456

34. Tetradecanoyl-CoA(myristoyl)-glycerol-3-phosphate O-acyltransferase
   Glycerol 3-phosphate + Tetradecanoyl-CoA (n-C14:0CoA) <-> 1-tetradecanoyl-sn-glycerol 3-phosphate + Coenzyme A  (cytosol)
   Genes: SEU_RS11270 and SEU_RS03835
   MetaNetX MNXR28660

35. DTDP-4-Dehydrorhamnose 3, 5-Epimerase, EC 5.1.3.13
   dTDP-4-dehydro-6-deoxy-alpha-D-glucose(2-) -> dTDP-4-dehydro-6-deoxy-L-mannose(2-)  (cytosol)
   Genes: SEU_RS13175
   MetaNetX MNXR74752

36. anteisoheptadecanoyl-lipoteichoic acid synthesis (n=24), linked, unsubstituted, EC 2.7.8.12
   24 CDPglycerol + Diglucosyl-1,2 dianteisoheptadecanoylglycerol <-> Anteisoheptadecanoyllipoteichoic acid (n=24), linked, unsubstituted + 24 CMP + 24 proton  (cytosol)
   MetaNetX MNXR28750

37. Anteisoheptadecanoyl-lipoteichoic acid synthesis n=24 linked glucose substituted
   Anteisoheptadecanoyllipoteichoic acid (n=24), linked, unsubstituted + 24 UDPglucose <-> Anteisoheptadecanoyllipoteichoic acid (n=24), linked, glucose substituted + 24 proton + 24 UDP  (cytosol)
   MetaNetX MNXR80538

38. Anteisoheptadecanoyl-lipoteichoic acid synthesis n=24 unlinked D-alanine substituted
   Anteisoheptadecanoyllipoteichoic acid (n=24), linked, unsubstituted + 24 D-alanine + 24 ATP -> Anteisoheptadecanoyllipoteichoic acid (n=24), linked, D-alanine substituted + 24 AMP + 24 Water + 24 Diphosphate  (cytosol)
   Genes: SEU_RS13555
   MetaNetX MNXR28777

39. anteisoheptadecanoyl-lipoteichoic acid synthesis (n=24), linked, N-acetylglucosamine substituted, EC 2.7.8.-
   Anteisoheptadecanoyllipoteichoic acid (n=24), linked, unsubstituted + 24 UDP-N-acetyl-alpha-D-glucosamine(2-) <-> Anteisoheptadecanoyllipoteichoic acid (n=24), linked, N-acetyl-D-glucosamine + 24 proton + 24 UDP  (cytosol)
   Genes: SEU_RS13200
   MetaNetX MNXR67458

40. Myristoyl-lipoteichoic acid synthesis n=24 unlinked D-alanine substituted
   24 D-alanine + 24 ATP + Myristoyllipoteichoic acid (n=24), linked, unsubstituted -> 24 AMP + 24 Water + Myristoyllipoteichoic acid (n=24), linked, D-alanine substituted + 24 Diphosphate  (cytosol)
   Genes: SEU_RS13555
   MetaNetX MNXR94336

41. Palmitoyl-lipoteichoic acid synthesis n=24 unlinked D-alanine substituted
   24 D-alanine + 24 ATP + Palmitoyllipoteichoic acid (n=24), linked, unsubstituted -> 24 AMP + 24 Water + Palmitoyllipoteichoic acid (n=24), linked, D-alanine substituted + 24 Diphosphate  (cytosol)
   Genes: SEU_RS13555
   MetaNetX MNXR28773

42. Anteisopentadecanoyl-lipoteichoic acid synthesis n=24 unlinked D-alanine substituted
   Anteisopentadecanoyllipoteichoic acid (n=24), linked, unsubstituted + 24 D-alanine + 24 ATP -> Anteisopentadecanoyllipoteichoic acid (n=24), linked, D-alanine substituted + 24 AMP + 24 Water + 24 Diphosphate  (cytosol)
   Genes: SEU_RS13555
   MetaNetX MNXR80543

43. Isotetradecanoyl-lipoteichoic acid synthesis n=24 unlinked D-alanine substituted
   24 D-alanine + 24 ATP + Isotetradecanoyllipoteichoic acid (n=24), linked, unsubstituted -> 24 AMP + 24 Water + Isotetradecanoyllipoteichoic acid (n=24), linked, D-alanine substituted + 24 Diphosphate  (cytosol)
   Genes: SEU_RS13555
   MetaNetX MNXR28778

44. Isopentadecanoyl-lipoteichoic acid synthesis n=24 unlinked D-alanine substituted
   24 D-alanine + 24 ATP + Isopentadecanoyllipoteichoic acid (n=24), linked, unsubstituted -> 24 AMP + 24 Water + Isopentadecanoyllipoteichoic acid (n=24), linked, D-alanine substituted + 24 Diphosphate  (cytosol)
   Genes: SEU_RS13555
   MetaNetX MNXR28779

45. Isohexadecanoyl-lipoteichoic acid synthesis n=24 unlinked D-alanine substituted
   24 D-alanine + 24 ATP + Isohexadecanoyllipoteichoic acid (n=24), linked, unsubstituted -> 24 AMP + 24 Water + Isohexadecanoyllipoteichoic acid (n=24), linked, D-alanine substituted + 24 Diphosphate  (cytosol)
   Genes: SEU_RS13555
   MetaNetX MNXR28781

46. myristoyl-lipoteichoic acid synthesis (n=24), linked, N-acetylglucosamine substituted, EC 2.7.8.-
   Myristoyllipoteichoic acid (n=24), linked, unsubstituted + 24 UDP-N-acetyl-alpha-D-glucosamine(2-) <-> 24 proton + Myristoyllipoteichoic acid (n=24), linked, N-acetyl-D-glucosamine + 24 UDP  (cytosol)
   Genes: SEU_RS13200
   MetaNetX MNXR67455

47. palmitoyl-lipoteichoic acid synthesis (n=24), linked, N-acetylglucosamine substituted, EC 2.7.8.-
   Palmitoyllipoteichoic acid (n=24), linked, unsubstituted + 24 UDP-N-acetyl-alpha-D-glucosamine(2-) <-> 24 proton + Palmitoyllipoteichoic acid (n=24), linked, N-acetyl-D-glucosamine + 24 UDP  (cytosol)
   Genes: SEU_RS13200
   MetaNetX MNXR67454

48. anteisopentadecanoyl-lipoteichoic acid synthesis (n=24), linked, N-acetylglucosamine substituted, EC 2.7.8.-
   Anteisopentadecanoyllipoteichoic acid (n=24), linked, unsubstituted + 24 UDP-N-acetyl-alpha-D-glucosamine(2-) <-> Anteisopentadecanoyllipoteichoic acid (n=24), linked, N-acetyl-D-glucosamine + 24 proton + 24 UDP  (cytosol)
   Genes: SEU_RS13200
   MetaNetX MNXR67461

49. isotetradecanoyl-lipoteichoic acid synthesis (n=24), linked, N-acetylglucosamine substituted, EC 2.7.8.-
   Isotetradecanoyllipoteichoic acid (n=24), linked, unsubstituted + 24 UDP-N-acetyl-alpha-D-glucosamine(2-) <-> 24 proton + Isotetradecanoyllipoteichoic acid (n=24), linked, N-acetyl-D-glucosamine + 24 UDP  (cytosol)
   Genes: SEU_RS13200
   MetaNetX MNXR67459

50. isopentadecanoyl-lipoteichoic acid synthesis (n=24), linked, N-acetylglucosamine substituted, EC 2.7.8.-
   Isopentadecanoyllipoteichoic acid (n=24), linked, unsubstituted + 24 UDP-N-acetyl-alpha-D-glucosamine(2-) <-> 24 proton + Isopentadecanoyllipoteichoic acid (n=24), linked, N-acetyl-D-glucosamine + 24 UDP  (cytosol)
   Genes: SEU_RS13200
   MetaNetX MNXR67460

51. isohexadecanoyl-lipoteichoic acid synthesis (n=24), linked, N-acetylglucosamine substituted, EC 2.7.8.-
   Isohexadecanoyllipoteichoic acid (n=24), linked, unsubstituted + 24 UDP-N-acetyl-alpha-D-glucosamine(2-) <-> 24 proton + Isohexadecanoyllipoteichoic acid (n=24), linked, N-acetyl-D-glucosamine + 24 UDP  (cytosol)
   Genes: SEU_RS13200
   MetaNetX MNXR67462

52. UDP-N-acetylenolpyruvoylglucosamine reductase, EC 1.1.1.158
   proton + Nicotinamide adenine dinucleotide phosphate - reduced + UDP-N-acetyl-3-O-(1-carboxyvinyl)-D-glucosamine -> Nicotinamide adenine dinucleotide phosphate + UDP-N-acetylmuramate  (cytosol)
   Genes: SEU_RS06680
   MetaNetX MNXR55988

53. UDP-N-acetylmuramoyl-L-alanine synthetase, EC 6.3.2.8
   L-alanine + ATP + UDP-N-acetylmuramate -> ADP + proton + hydrogenphosphate + UDP-N-acetylmuramoyl-L-alanine  (cytosol)
   Genes: SEU_RS09255
   MetaNetX MNXR55986

54. UDP-N-acetylmuramoyl-L-alanyl-D-glutamate synthetase, EC 6.3.2.9
   ATP + D-Glutamate + UDP-N-acetylmuramoyl-L-alanine -> ADP + proton + hydrogenphosphate + UDP-N-acetylmuramoyl-L-alanyl-D-glutamate  (cytosol)
   Genes: SEU_RS13355
   MetaNetX MNXR5205

55. UDP-N-acetylmuramoyl-L-alanyl-D-glutamyl-meso-2,6-diaminopimelate synthetase, EC 6.3.2.13
   meso-2,6-Diaminoheptanedioate + ATP + UDP-N-acetylmuramoyl-L-alanyl-D-glutamate -> ADP + proton + hydrogenphosphate + UDP-N-acetylmuramoyl-L-alanyl-D-gamma-glutamyl-meso-2,6-diaminopimelate  (cytosol)
   MetaNetX MNXR5186

56. UDP-N-acetylmuramoyl-L-alanyl-D-glutamyl-meso-2,6-diaminopimeloyl-D-alanyl-D-alanine synthetase, EC 6.3.2.15
   D-Alanyl-D-alanine + ATP + UDP-N-acetylmuramoyl-L-alanyl-D-gamma-glutamyl-meso-2,6-diaminopimelate -> ADP + proton + hydrogenphosphate + UDP-N-acetylmuramoyl-L-alanyl-D-glutamyl-meso-2,6-diaminopimeloyl-D-alanyl-D-alanine  (cytosol)
   MetaNetX MNXR5251

57. Undecaprenyl diphosphate synthase, EC 2.5.1.31
   Farnesyl diphosphate + 8 Isopentenyl diphosphate -> 8 Diphosphate + Undecaprenyl diphosphate  (cytosol)
   Genes: SEU_RS08700
   MetaNetX MNXR55990